FA metabolism in Homo sapiens
Subsystem of S1SBMLmodel (MolecularBioinformatics/NAD-GSMM), a genome-scale metabolic model of Homo sapiens. It holds 13 reactions and 7 genes.

- (S)-3-Hydroxyhexadecanoyl-CoA + CoA + H2O + NAD ⇌ Acetyl-CoA + H + NADH + Tetradecanoyl-CoA in the unknownCompartment2. MTPC16 MitoCore trans-Hexadec-2-enoyl-CoA + H2O + NAD+ + CoA -> Tetradecanoyl-CoA + NADH + Acetyl-CoA (EC 4.2.1.74, 1.1.1.211, 2.3.1.16), encoded by HADHA and HADHB.
- trans-Tetradec-2-enoyl-CoA + CoA + H2O + NAD ⇌ Acetyl-CoA + Lauroyl-CoA + H + NADH in the unknownCompartment2. MTPC14 MitoCore trans-Hexadec-2-enoyl-CoA + H2O + NAD+ + CoA -> Lauroyl-CoA + NADH + Acetyl-CoA (EC 4.2.1.74, 1.1.1.211, 2.3.1.16), encoded by HADHA and HADHB.
- Lauroyl-CoA + Ubiquinone → 2-trans-Dodecenoyl-CoA + Ubiquinol in the unknownCompartment2. r1447 Lauroyl-CoA + Q --> 2-trans-Dodecenoyl-CoA + QH2 (EC 1.3.8.7, 1.5.5.1), encoded by ACADM and ETFDH.
- (S)-3-Hydroxydodecanoyl-CoA + NAD ⇌ 3-Oxododecanoyl-CoA + H + NADH in the unknownCompartment2. r0722 (S)-3-Hydroxydodecanoyl-CoA + NAD+ --> 3-Oxododecanoyl-CoA + NADH + H+ (EC 1.1.1.35), encoded by HADH.
- Decanoyl-CoA + Ubiquinone → trans-Dec-2-enoyl-CoA + Ubiquinol in the unknownCompartment2. r1451 Decanoyl-CoA + Q -->trans-Dec-2-enoyl-CoA + QH2 (EC 1.3.8.7, 1.5.5.1), encoded by ACADM and ETFDH.
- (S)-Hydroxydecanoyl-CoA + NAD ⇌ 3-Oxodecanoyl-CoA + H + NADH in the unknownCompartment2. r0726 (S)-Hydroxydecanoyl-CoA + NAD+ --> 3-Oxodecanoyl-CoA + NADH + H+ (EC 1.1.1.35), encoded by HADH.
- Octanoyl-CoA + Ubiquinone → trans-Oct-2-enoyl-CoA + Ubiquinol in the unknownCompartment2. r1448 Octanoyl-CoA + Q --> trans-Oct-2-enoyl-CoA + QH2 (EC 1.3.8.7, 1.5.5.1), encoded by ACADM and ETFDH.
- (S)-3-Hydroxyoctanoyl-CoA + NAD ⇌ H + 3-Oxooctanoyl-CoA + NADH in the unknownCompartment2. r0730 (S)-Hydroxyoctanoyl-CoA + NAD+ --> 3-Oxooctanoyl-CoA + NADH + H+ (EC 1.1.1.35), encoded by HADH.
- Hexanoyl-CoA + Ubiquinone → trans-Hex-2-enoyl-CoA + Ubiquinol in the unknownCompartment2. r1450 Hexanoyl-CoA + Q --> trans-Hex-2-enoyl-CoA + QH2 (EC 1.3.8.7, 1.5.5.1), encoded by ACADM and ETFDH.
- (S)-Hydroxyhexanoyl-CoA + NAD ⇌ H + 3-Oxohexanoyl-CoA + NADH in the unknownCompartment2. r0733 (S)-Hydroxyhexanoyl-CoA + NAD+ --> 3-Oxohexanoyl-CoA + NADH + H+ (EC 1.1.1.35), encoded by HADH.
- Butanoyl-CoA + Ubiquinone → Crotonoyl-CoA + Ubiquinol in the unknownCompartment2. r1446 Butanoyl-CoA + Q --> QH2 + Crotonoyl-CoA (EC 1.3.8.1, 1.5.5.1), encoded by ACADS and ETFDH.
- (S)-3-Hydroxybutanoyl-CoA ⇌ Crotonoyl-CoA + H2O in the unknownCompartment2. ECOAH1m (S)-3-Hydroxybutanoyl-CoA --> Crotonoyl-CoA + H2O (EC 4.2.1.17), encoded by ECHS1.
- Acetoacetyl-CoA + H + NADH ⇌ (S)-3-Hydroxybutanoyl-CoA + NAD in the unknownCompartment2. HACD1m Acetoacetyl-CoA + NADH + H+ --> (S)-3-Hydroxybutanoyl-CoA + NAD+ (EC 1.1.1.35), encoded by HADH.